One subsystem of 1249655.3 (emmamglass/PATHGENN), a genome-scale metabolic model of Ehrlichia chaffeensis str. Saint Vincent: 13 reactions and 12 genes.
The model file names no subsystems; reactions are grouped by the subsystem or pathway that their identifiers have in BiGG, VMH, KEGG or MetaCyc, so a group may be only a fragment of its pathway.
Identifiers like echa:ECHHL_0261 are KEGG genes, often of other species, which seem to stand in for this genome's matching genes.

1. Ferroxidase, Iron Ii:Oxygen Oxidoreductase, EC 1.16.3.1
   O2 + 4 Fe2+ + 4 H+ <-> 4 fe3 + 2 H2O  (cytosol)
   Genes: echa:ECHHL_0261

2. FCLT, EC 4.99.1.1
   Protoporphyrin + Fe2+ <-> Heme + 2 H+  (cytosol)
   Genes: ech:ECH_0395

3. Heme O Biosynthesis, EC 2.5.1.-
   Heme + Farnesyldiphosphate + H2O <-> hemeO + PPi + H+  (cytosol)
   Genes: ech:ECH_1004

4. Magnesium-protoporphyrin IX chelatase, EC 6.6.1.1
   Mg + H2O + ATP + Protoporphyrin <-> Mg-protoporphyrin IX + ADP + Phosphate + 3 H+  (cytosol)
   Genes: pfg:AB870_05610

5. Anaerobic Cobalt Chelatase, EC 4.99.1.3
   Co2+ + Sirohydrochlorin <-> Cobalt-precorrin 2 + 2 H+  (cytosol)
   Genes: kal:KALB_1452

6. (S)-4-Amino-5-oxopentanoate 4,5-aminomutase, EC 5.4.3.8
   L-Glutamate1-semialdehyde <-> 5-Aminolevulinate  (cytosol)
   Genes: snr:SNOUR_37845

7. 5-Aminolevulinate hydro-lyase(adding 5-aminolevulinate and, EC 4.2.1.24
   2 5-Aminolevulinate -> 2 H2O + H+ + Porphobilinogen  (cytosol)
   Genes: ech:ECH_0821

8. (4-[2-carboxyethyl]-3-[carboxymethyl]pyrrol-2-yl)methyltransferase (hydrolysing), EC 2.5.1.61, 4.3.1.8
   4 Porphobilinogen + H2O -> 4 NH3 + Hydroxymethylbilane  (cytosol)
   Genes: ech:ECH_0701

9. Hydroxymethylbilane hydro-lyase(cyclizing), EC 4.2.1.75
   Hydroxymethylbilane <-> UroporphyrinogenIII + H2O  (cytosol)
   Genes: ech:ECH_0480

10. Uroporphyrinogen Iii Decarboxylase, EC 4.1.1.37
   4 H+ + UroporphyrinogenIII -> 4 CO2 + CoproporphyrinogenIII  (cytosol)
   Genes: echa:ECHHL_0001

11. Coproporphyrinogen Iii Oxidase, EC 1.3.3.3
   CoproporphyrinogenIII + O2 + 2 H+ -> ProtoporphyrinogenIX + 2 H2O + 2 CO2  (cytosol)
   Genes: ech:ECH_0591

12. RXN-10642, EC 4.1.1.37
   UroporphyrinogenI + 4 H+ -> CoproporphyrinogenI + 4 CO2  (cytosol)
   Genes: echa:ECHHL_0001

13. alpha-ribazole 5-phosphate phosphatase, EC 3.1.3.73
   alpha-Ribazole 5'-phosphate + H2O -> alpha-Ribazole + Phosphate  (cytosol)
   Genes: kre:GWK63_00375

Subsystem: Porphyrin and chlorophyll metabolism